Butanoate metabolism in Sphaerochaeta pleomorpha (strain ATCC BAA-1885 / DSM 22778 / Grapes)
Subsystem of Path2Models BMID000000141182, a genome-scale metabolic model of Sphaerochaeta pleomorpha (strain ATCC BAA-1885 / DSM 22778 / Grapes). It holds 6 reactions and 10 genes.
The model assigns no subsystems; reactions are grouped by the KEGG pathway of their KEGG reaction, so a group may be only a fragment of its pathway. Arrows are two-way because the pipeline did not curate directions.

1. Acetyl-CoA:acetyl-CoA C-acetyltransferase, EC 2.3.1.16, 2.3.1.9
   CoA + acetoacetyl-CoA(4-) <-> 2 acetyl-CoA(4-)  (intracellular)
   Genes: SpiGrapes_0204

2. Acetyl-CoA:formate C-acetyltransferase, EC 1.97.1.4, 2.3.1.54
   CoA + pyruvate <-> acetyl-CoA(4-) + formate  (intracellular)
   Genes: SpiGrapes_0834 or SpiGrapes_2588 or SpiGrapes_2589

3. pyruvate:ferredoxin 2-oxidoreductase (CoA-acetylating), EC 1.2.7.-, 1.2.7.1
   H(+) + CO(2) + reduced ferredoxin + acetyl-CoA(4-) <-> CoA + oxidized ferredoxin + pyruvate  (intracellular)
   Genes: SpiGrapes_0834 or SpiGrapes_2588 or SpiGrapes_2589 or SpiGrapes_1857

4. pyruvate:pyruvate acetaldehydetransferase (decarboxylating), EC 2.2.1.6, 4.1.3.18
   H(+) + 2 pyruvate <-> CO(2) + 2-acetyllactate  (intracellular)
   Genes: SpiGrapes_1033 or SpiGrapes_1041 or SpiGrapes_1710

5. 2-Acetolactate carboxy-lyase, EC 4.1.1.5
   H(+) + 2-acetyllactate <-> CO(2) + (R)-acetoin  (intracellular)
   Genes: SpiGrapes_1539

6. butanal:NAD+ oxidoreductase (CoA-acylating), EC 1.2.1.10, 1.2.1.57
   H(+) + NADH(2-) + butanoyl-CoA <-> butanal + CoA + NAD(+)  (intracellular)
   Genes: SpiGrapes_1027